# Cardiolipin Biosynthesis CL(16:0/18:1(9Z)/16:1(9Z)/20:5(5Z,8Z,11Z,14Z,17Z)) (SMP0637074)

Organism: Rattus norvegicus
Category: Metabolite Pathway / Metabolic
Propagated by homology from SMP0206200

## Summary
Cardiolipin (CL) is an important component of the inner mitochondrial membrane where it constitutes about 20% of the total lipid composition. It is essential for the optimal function of numerous enzymes that are involved in mitochondrial energy metabolism (Wikipedia). Cardiolipin biosynthesis occurs mainly in the mitochondria, but there also exists an alternative synthesis route for CDP-diacylglycerol that takes place in the endoplasmic reticulum. This second route may supplement this pathway. All membrane-localized enzymes are coloured dark green in the image. First, dihydroxyacetone phosphate (or glycerone phosphate) from glycolysis is used by the cytosolic enzyme glycerol-3-phosphate dehydrogenase [NAD(+)] to synthesize sn-glycerol 3-phosphate. Second, the mitochondrial outer membrane enzyme glycerol-3-phosphate acyltransferase esterifies an acyl-group to the sn-1 position of sn-glycerol 3-phosphate to form 1-acyl-sn-glycerol 3-phosphate (lysophosphatidic acid or LPA). Third, the enzyme 1-acyl-sn-glycerol-3-phosphate acyltransferase converts LPA into phosphatidic acid (PA or 1,2-diacyl-sn-glycerol 3-phosphate) by esterifying an acyl-group to the sn-2 position of the glycerol backbone. PA is then transferred to the inner mitochondrial membrane to continue cardiolipin synthesis. Fourth, magnesium-dependent phosphatidate cytidylyltransferase catalyzes the conversion of PA into CDP-diacylglycerol. Fifth, CDP-diacylglycerol--glycerol-3-phosphate 3-phosphatidyltransferase synthesizes phosphatidylglycerophosphate (PGP). Sixth, phosphatidylglycerophosphatase and protein-tyrosine phosphatase dephosphorylates PGP to form phosphatidylglycerol (PG). Last, cardiolipin synthase catalyzes the synthesis of cardiolipin by transferring a phosphatidyl group from a second CDP-diacylglycerol to PG. It requires a divalent metal cation cofactor.

## References
PMID 15057822, PMID 22673903, PMID 15489334, PMID 15632090